1391726.3 (emmamglass/PATHGENN): Reactions with no subsystem
Organism: Helicobacter pylori 26695-1
79 reactions and 61 genes.
The model names genes by KEGG entries, such as grl:LPB144_01320. These are probably homologs, not this organism's own genes.

1. Purine-Nucleoside:Phosphate Ribosyltransferase, EC 2.4.2.1
   Purine + Ribose 1-phosphate => Phosphate + Nebularine  (cytosol)
   Genes: grl:LPB144_01320 or hpy:HP1178

2. ATP:adenylylsulfate 3'-phosphotransferase, EC 2.7.1.25
   Adenylylselenate + ATP <=> 3'-Phosphoadenylylselenate + ADP + H+  (cytosol)
   Genes: ahu:A6A40_03165 or bra:BRADO1063 or brk:CWS35_01960 or pmob:HG718_01310

3. N-Acetylmuramoyl-Ala amidohydrolase, EC 3.5.1.28
   N-Acetylmuramoyl-Ala + H2O <=> N-Acetyl-D-muramoate + L-Alanine  (cytosol)
   Genes: bcoh:BC6307_16085 or hpy:HP0772 or top:TOPB45_0428

4. Protein biosynthesis
   0.5 L-Alanine + 0.25 L-Arginine + 0.5 L-Asparagine + 0.5 L-Aspartate + 0.05 L-Cysteine + 0.25 L-Glutamine + 0.5 L-Glutamate + 0.5 Glycine + 0.05 L-Histidine + 0.5 L-Isoleucine + 0.5 L-Leucine + 0.5 L-Lysine + 0.25 L-Methionine + 0.5 L-Phenylalanine + 0.25 L-Proline + 0.5 L-Serine + 0.5 L-Threonine + 0.05 L-Tryptophan + 0.25 L-Tyrosine + 0.5 L-Valine + H2O + 20 ATP => Protein biosynthesis + 20 ADP + 20 Phosphate  (cytosol)

5. Biomass Reaction
   0.4 Protein biosynthesis + 0.15 RNA transcription + 0.05 DNA replication + 0.05 Lipid + 0.2 Cofactor Pool + 20 H2O + 20 ATP => Biomass + 20 ADP + 20 Phosphate  (cytosol)

6. Cytochrome C Oxidase, EC 1.7.2.1, 1.9.3.1
   4 Cytochrome c2+ + O2 + 4 H+ <=> 4 Cytochrome c3+ + 2 H2O  (cytosol)
   Genes: hhy:Halhy_4875 or gst:HW35_16095 or gim:F1728_07330 or rbar:AWN76_001580

7. Ferrocytochrome C Oxygen Oxidoreductase
   3 O2 + 12 H+ + 4 Cytochrome c2+ <=> 6 H2O + 4 Cytochrome c3+  (cytosol)

8. tRNA-guanine:queuine tRNA-ribosyltransferase, EC 2.4.2.29
   Base Q + tRNA guanine <=> tRNA queuine + Guanine  (cytosol)
   Genes: hpy:HP0281 or psf:PSE_3210

9. 3'(2'),5'-BISPHOSPHATE-NUCLEOTIDASE-RXN, EC 3.1.3.7
   Adenosine 3-5-bisphosphate + H2O => Phosphate + AMP  (cytosol)
   Genes: dal:Dalk_2742 or kst:KSMBR1_2007 or mgos:DIU38_022170

10. Pled, EC 2.7.7.65
   2 GTP <=> cdiGMP + 2 PPi + 2 H+  (cytosol)
   Genes: mev:Metev_1159 or hmr:Hipma_0333 or dti:Desti_0042 or mzi:HWN40_06070 or gao:A2G06_00385 or hmc:HYPMC_1121 or salq:SYNTR_2283

11. Phosphodiesterase (Misleading), EC 3.1.4.52
   H2O + cdiGMP <=> 5'-Phosphoguanylyl(3'->5')guanosine + H+  (cytosol)
   Genes: zdf:AN401_00140 or mad:HP15_p187g91

12. (FeFe)-hydrogenase, EC 1.12.7.2, 1.12.99.-
   2 H+ + 2 Reducedferredoxin <=> 2 Oxidizedferredoxin + H2  (cytosol)
   Genes: atm:ANT_22050 or vai:BU251_04515

13. 2-oxoglutarate synthase, EC 1.2.7.3
   Succinyl-CoA + CO2 + H+ + Reducedferredoxin <=> CoA + 2-Oxoglutarate + Oxidizedferredoxin  (cytosol)
   Genes: hpy:HP0588 or hpy:HP0590 or hpy:HP0591 or hpy:HP0589

14. Oxalosuccinate Carboxy-Lyase (2-Oxoglutarate-Forming), EC 1.1.1.42
   NADP + 2 H+ + Oxalosuccinate <=> NADPH + CO2 + 2-Oxoglutarate  (cytosol)

15. E 4 Hydroxy 3 Methylbut 2 En 1 Yl Diphosphate Oxidized Ferredoxin Oxidoreductase Hydrating
   10 H+ + 5 2-C-methyl-D-erythritol2-4-cyclodiphosphate + 2 Reducedferredoxin <=> 5 H2O + 5 1-Hydroxy-2-methyl-2-butenyl 4-diphosphate + 2 Oxidizedferredoxin  (cytosol)

16. rxn41598_c, EC 1.18.6.2
   40 H2O + 40 ATP + N2 + 12 Reduced-ferredoxins <=> 40 ADP + 40 Phosphate + 2 NH3 + 26 H+ + 3 H2 + 12 Oxidized-ferredoxins  (cytosol)

17. ATP:N-acetyl-D-glucosamine 1-phosphotransferase, EC 2.7.1.162
   N-Acetyl-beta-D-glucosamine + ATP <=> 2-acetamido-2-deoxy-1-O-phosphonato-alpha-D-glucopyranose + ADP + H+  (cytosol)
   Genes: rva:Rvan_3095

18. O3-Acetyl-L-serine acetate-lyase (adding hydrogen sulfide), EC 2.5.1.47, 2.5.1.49
   H2S2O3 + O-Acetyl-L-serine + trdrd <=> Sulfite + L-Cysteine + Acetate + H+ + trdox  (cytosol)
   Genes: hpy:HP0107

19. Hydrogen Sulfide Nadp Oxidoreductase
   3 H2O + NADP + H2S <=> NADPH + 5 H+ + Sulfite  (cytosol)

20. Methanol Hydrogen Peroxide Oxidoreductase, EC 1.11.1.21, 1.11.1.6, 1.11.1.7
   Methanol + H2O2 => Formaldehyde + 2 H2O  (cytosol)
   Genes: hpy:HP0485 or hpy:HP0875

21. CTP:tRNA cytidylyltransferase, EC 2.7.7.72
   tRNA with a 3' cytidine + CTP <=> tRNA with a 3' CC + PPi + H+  (cytosol)
   Genes: ccha:ELD05_04850

22. ATP:tRNA adenylyltransferase, EC 2.7.7.72
   tRNA with a 3' CC + ATP <=> tRNA with a 3' CCA end + PPi + H+  (cytosol)
   Genes: ccha:ELD05_04850

23. 4-Carboxy-4-hydroxy-2-oxoadipate hydro-lyase, EC 4.2.1.80
   4-Carboxy-4-hydroxy-2-oxoadipate <=> 4-Carboxy-2-oxo-3-hexenedioate + H2O  (cytosol)
   Genes: ebw:BWG_0239

24. Atp:L-Selenomethione S-Adenosyltransferase, EC 2.5.1.6
   H2O + ATP + Selenomethionine <=> Se-Adenosylselenomethionine + Phosphate + PPi + H+  (cytosol)
   Genes: hpy:HP0197

25. precorrin-6Y C5,15-methyltransferase (decarboxylating), EC 2.1.1.132
   Cobalt-precorrin 6B + 2 S-Adenosyl-L-methionine <=> Cobalt-precorrin 8 + CO2 + 2 S-Adenosyl-homocysteine + H+  (cytosol)
   Genes: pbq:C3V37_02295

26. [enzyme]-S-sulfanylcysteine:tRNA-uridine sulfurtransferase(ATP-hydrolysing), EC 2.8.1.4
   tRNA uridine + C15812 + ATP <=> tRNA containing s2U + C15811 + PPi + AMP  (cytosol)
   Genes: hpy:HP1335 or hpy:HP0013

27. Malate Oxidase, EC 1.1.3.3
   O2 + L-Malate => H2O2 + Oxaloacetate  (cytosol)
   Genes: hpy:HP0086

28. Plastoquinol:oxidized-plastocyanin oxidoreductase, EC 1.10.9.1
   Plastoquinol-9 + 2 Oxidized plastocyanin <=> Plastoquinone A + 2 Reduced plastocyanin + 2 H+  (cytosol)
   Genes: gbm:Gbem_1088

29. Plastoquinol:oxidized-plastocyanin oxidoreductase, EC 1.10.9.1
   Plastoquinol-1 + 2 Oxidized plastocyanin <=> Plastoquinone-1 + 2 H+ + 2 Reduced plastocyanin  (cytosol)
   Genes: gbm:Gbem_1088

30. Aconitate Hydratase, Glyoxysome, EC 4.2.1.3
   Citrate <=> Isocitrate  (cytosol)
   Genes: hpy:HP0779

31. 3-Methyl-2-Oxobutanoate:Lipoamide Oxidoreductase(Decarboxylating And Acceptor-2-Methylpropanoylating), EC 1.2.4.4
   Lipoamide + H+ + 3-Methyl-2-oxobutanoate => S-(2-Methylpropionyl)-dihydrolipoamide + CO2  (cytosol)
   Genes: sta:STHERM_c19760

32. 2-oxoisovalerate dehydrogenase, putative / 3-methyl-2-oxobutanoate dehydrogenase, putative / branched-chain alpha-keto acid dehydrogenase E1 alpha subunit, putative, EC 1.2.4.4
   2-Oxo-3-methylvalerate + H+ + Lipoamide <=> S-(2-Methylbutanoyl)-dihydrolipoamide + CO2  (cytosol)
   Genes: sta:STHERM_c19760

33. Acylphosphatase, EC 3.6.1.7
   H2O + 1,3-Bisphospho-D-glycerate => Phosphate + H+ + 3-Phosphoglycerate  (cytosol)
   Genes: cma:Cmaq_1977

34. 1.3.1.10-RXN, EC 1.3.1.104, 1.3.1.39
   Acyl-[acyl-carrier protein] + NADP <=> trans-2,3-Dehydroacyl-[acyl-carrier protein] + NADPH + H+  (cytosol)
   Genes: hpy:HP0195

35. 4-(phosphonooxy)threonine:NAD oxidoreductase, EC 1.1.1.262
   NAD + 4-(Phosphonooxy)-threonine => NADH + CO2 + 3-Amino-2-oxopropyl phosphate  (cytosol)
   Genes: hpy:HP1583 or rhj:HZY79_12550

36. NADH:(quinone-acceptor) oxidoreductase, EC 1.6.5.2
   Vitamin K + NADH + H+ <=> Reduced Vitamin K + NAD  (cytosol)
   Genes: nfl:COO91_09406

37. Nicotinate Nucleotide Pyrophosphate Phosphoribosyltransferase Carboxylating
   H+ + 5 PRPP + 3 Quinolinate => 13 CO + 6 PPi + 3 Nicotinate ribonucleotide  (cytosol)
   Genes: hpy:HP1355

38. Glucose 6-Phosphate Dehydrogenase (G6P-A), EC 1.1.1.49
   NADP + 6-O-phosphonato-alpha-D-glucopyranose <=> NADPH + H+ + 6-phospho-D-glucono-1-5-lactone  (cytosol)
   Genes: hpy:HP1101

39. Monocarboxylic acid amide amidohydrolase, EC 3.5.1.4
   Monocarboxylic acid amide + H2O <=> NH3 + Carboxylic acid  (cytosol)
   Genes: hpy:HP0294 or vei:Veis_0353

40. dTDPglucose 4-epimerase, EC 5.1.3.2
   dTDPglucose <=> dTDP-galactose  (cytosol)
   Genes: hpy:HP0360

41. (5-L-Glutamyl)-Peptide:Se-Methylselenocysteine 5-Glutamyltransferase, EC 2.3.2.2
   Se-Methylselenocysteine + (5-L-Glutamyl)-peptide <=> 5-L-Glutamyl-Se-methylselenocysteine + Peptide  (cytosol)
   Genes: hpy:HP1118

42. gamma-glutamyltranspeptidase family protein, EC 2.3.2.2
   Leukotriene C4 + H2O <=> LTD4 + 2-Aminoglutaric acid  (cytosol)
   Genes: hpy:HP1118

43. Gamma Glutamyl Beta Aminopropiononitrile Amidohydrolase
   2-Aminoglutaric acid + H+ + L-3-Cyanoalanine => gamma-Glutamyl-3-aminopropiononitrile + H2O + CO2  (cytosol)
   Genes: hpy:HP1118

44. Fatty acid oxidation (octadecanoate)
   8 NADH + PPi + AMP + 9 Acetyl-CoA + 9 H+ + 8 FADH2 => ocdca + 8 H2O + ATP + 8 NAD + 9 CoA + 8 FAD  (cytosol)

45. Phospholipase A2 (phosphatidate, n-C18:0) (periplasm), EC 3.1.1.4
   1,2-dioctadecanoyl-sn-glycerol 3-phosphate + H2O <=> 1-octadecanoyl-sn-glycerol 3-phosphate + 2 H+ + ocdca  (cytosol)

46. Lysophospholipase L1 (2-acylglycerophosphotidate, n-C18:0) (periplasm), EC 3.1.1.5
   H2O + 1-octadecanoyl-sn-glycerol 3-phosphate <=> H+ + Glycerol-3-phosphate + ocdca  (cytosol)

47. Lysophospholipase L2 (2-acylglycerophosphotidate, n-C16:0), EC 3.1.1.5
   2-hexadecanoyl-sn-glycerol 3-phosphate + H2O <=> 2 H+ + Glycerol-3-phosphate + Palmitate  (cytosol)

48. Diphosphate:Glycerol 1-Phosphotransferase, EC 2.7.1.79
   PPi + Glycerol <=> Phosphate + H+ + Glycerol-3-phosphate  (cytosol)

49. Phosphatidylglycerol synthase (n-C14:0), EC 2.7.8.5
   CDP-1,2-ditetradecanoylglycerol + Glycerol-3-phosphate <=> Phosphatidylglycerophosphate ditetradecanoyl + CMP  (cytosol)

50. Lipid composition
   0.005 Phosphatidylglycerophosphate dihexadecanoyl + 0.005 Phosphatidylglycerophosphate ditetradecanoyl + 0.005 Phosphatidylglycerol dioctadecanoyl + 0.005 Diglucosyl-1,2 dipalmitoylglycerol + 0.005 Diglucosyl-1,2 dimyristoylglycerol + 0.005 Monoglucosyl-1,2 dipalmitoylglycerol + 0.005 Monoglucosyl-1,2 dimyristoylglycerol => Lipid  (cytosol)

51. Phosphatidylglycerol synthase (n-C16:0), EC 2.7.8.5
   Glycerol-3-phosphate + CDP-1,2-dihexadecanoylglycerol <=> CMP + Phosphatidylglycerophosphate dihexadecanoyl  (cytosol)

52. Lysophospholipase L2 (2-acylglycerophosphotidate, n-C14:0), EC 3.1.1.5
   H2O + 2-tetradecanoyl-sn-glycerol 3-phosphate <=> 2 H+ + Glycerol-3-phosphate + Myristic acid  (cytosol)

53. Phospholipase A1 (phosphatidate, n-C14:0) (periplasm), EC 3.1.1.32
   H2O + 1,2-ditetradecanoyl-sn-glycerol 3-phosphate <=> Myristic acid + 2-tetradecanoyl-sn-glycerol 3-phosphate + H+  (cytosol)

54. Phospholipase A1 (phosphatidate, n-C16:0) (periplasm), EC 3.1.1.32
   H2O + 1,2-dihexadecanoyl-sn-glycerol 3-phosphate <=> H+ + Palmitate + 2-hexadecanoyl-sn-glycerol 3-phosphate  (cytosol)

55. protoporphyrinogen oxidase (anaerobic), EC 1.3.3.4
   3 Fumarate + ProtoporphyrinogenIX <=> 3 Succinate + Protoporphyrin  (cytosol)

56. protoporphyrinogen oxidase anaerobic
   ProtoporphyrinogenIX <=> 6 H+ + Protoporphyrin  (cytosol)

57. Cofactor Pool
   0.005 Folate + 0.005 Mn2+ + 0.005 Na+ + 0.005 Ca2+ + 0.005 K+ + 0.005 Cl- + 0.005 BIOT + 0.005 PAN + 0.005 Pyridoxol + 0.005 Nicotinamide + 0.005 ABEE + 0.005 Riboflavin + 0.005 Thiamin + 0.005 Co2+ + 0.005 Mg + 0.005 Fe2+ + 0.005 Acetyl-CoA + 0.0005 CoA + 0.0005 FAD + 0.005 NAD + 0.005 NADH + 0.005 NADP + 0.005 NADPH + 0.005 ATP + 0.005 ADP + 0.5 Phosphate + 0.005 PPi + 0.005 GTP + 0.005 GDP => Cofactor Pool  (cytosol)

58. RNA transcription
   0.5 CTP + 0.5 UTP + 2 ATP + 0.5 GTP + H2O => RNA transcription + 2 ADP + 2 Phosphate + PPi  (cytosol)

59. diacylglycerol kinase (n-C14:0), EC 2.7.1.107
   1,2-Diacyl-sn-glycerol ditetradecanoyl + ATP <=> 1,2-ditetradecanoyl-sn-glycerol 3-phosphate + ADP  (cytosol)

60. CDP-Diacylglycerol pyrophostatase (n-C14:0), EC 3.6.1.26
   CDP-1,2-ditetradecanoylglycerol + H2O <=> CMP + H+ + 1,2-ditetradecanoyl-sn-glycerol 3-phosphate  (cytosol)

61. rxn40643_c, EC 1.14.14.47
   3 Reduced-flavodoxins + 4 O2 + 2 L-Arginine + 4 H+ <=> 2 Citrulline + 3 Oxidized-flavodoxins + 4 H2O + 2 NO  (cytosol)

62. Nitric Oxide,Nad(P)H:Oxygen Oxidoreductase, EC 1.14.12.17
   2 O2 + 2 NO + NADH-P-OR-NOP <=> 2 Nitrate + H+ + NAD(P)+  (cytosol)

63. Nitrite:Nitrite Oxidoreductase, EC 1.7.6.1
   3 Nitrite <=> H2O + H+ + Nitrate + 2 NO  (cytosol)

64. diacylglycerol kinase (n-C16:0), EC 2.7.1.107
   1,2-Diacyl-sn-glycerol dihexadecanoyl + ATP <=> 1,2-dihexadecanoyl-sn-glycerol 3-phosphate + ADP  (cytosol)

65. CDP-diacylglycerol synthetase (n-C16:0), EC 2.7.7.41
   CTP + 1,2-dihexadecanoyl-sn-glycerol 3-phosphate <=> CDP-1,2-dihexadecanoylglycerol + PPi + H+  (cytosol)

66. Hydrogen selenide:NADP+ oxidoreductase, EC 1.8.1.2
   3 H2O + 3 NADPH + Selenide <=> 3 NADP + 10 H+ + Selenite  (cytosol)

67. palmitoyl-UDP-glucosyltransferase (monoglucosyl)
   UDP-glucose + 1,2-Diacyl-sn-glycerol dihexadecanoyl <=> UDP + Monoglucosyl-1,2 dipalmitoylglycerol  (cytosol)

68. palmitoyl-UDP-glucosyltransferase (diglucosyl)
   Monoglucosyl-1,2 dipalmitoylglycerol + UDP-glucose <=> Diglucosyl-1,2 dipalmitoylglycerol + UDP  (cytosol)

69. Sodium Pump, EC 3.6.3.9, 7.2.2.l
   H2O [extracellular] + ATP [cytosol] + 2 K+ [extracellular] + 3 Na+ [extracellular] <=> ADP [cytosol] + Phosphate [cytosol] + H+ [cytosol] + 2 K+ [cytosol] + 3 Na+ [cytosol]

70. Fatty acid oxidation (n-C16:0)
   7 NADH + PPi + AMP + 8 Acetyl-CoA + 8 H+ + 7 FADH2 => 7 H2O + ATP + 7 NAD + 8 CoA + 7 FAD + Palmitate  (cytosol)

71. DNA replication
   dATP + 0.5 dCTP + TTP + 0.5 dGTP + 4 ATP + H2O => DNA replication + 4 ADP + 4 Phosphate + PPi  (cytosol)

72. Fatty acid oxidation (tetradecanoate)
   6 NADH + PPi + AMP + 7 Acetyl-CoA + 7 H+ + 6 FADH2 => 6 H2O + ATP + 6 NAD + 7 CoA + 6 FAD + Myristic acid  (cytosol)

73. myristoyl-UDP-glucosyltransferase (monoglucosyl)
   UDP-glucose + 1,2-Diacyl-sn-glycerol ditetradecanoyl <=> UDP + Monoglucosyl-1,2 dimyristoylglycerol  (cytosol)

74. myristoyl-UDP-glucosyltransferase (diglucosyl)
   Monoglucosyl-1,2 dimyristoylglycerol + UDP-glucose <=> Diglucosyl-1,2 dimyristoylglycerol + UDP  (cytosol)

75. Methenyltetrahydrofolate cyclohydrolase, EC 3.5.4.9
   H2O + 5-Methyltetrahydrofolate => 4 H+ + 10-Formyltetrahydrofolate  (cytosol)

76. biotin carboxylase, EC 6.3.4.14
   ATP + H2CO3 + Holo-[carboxylase] <=> Carboxybiotin-carboxyl-carrier protein + ADP + Phosphate + H+  (cytosol)
   Genes: hpy:HP0370

77. Acetyl-Coa Carboxylase (Biotin-Dependent), EC 6.4.1.2
   Acetyl-CoA + Carboxybiotin-carboxyl-carrier protein <=> Malonyl-CoA + Holo-[carboxylase]  (cytosol)
   Genes: hpy:HP0557 or hpy:HP0950

78. cardiolipin hydrolase (periplasm, n-C18:0)
   cardiolipin tetraoctadecanoyl + H2O <=> Phosphatidylglycerol dioctadecanoyl + 1,2-dioctadecanoyl-sn-glycerol 3-phosphate  (cytosol)

79. cardiolipin synthase (periplasmic, n-C18:0)
   2 Phosphatidylglycerol dioctadecanoyl <=> Glycerol + cardiolipin tetraoctadecanoyl  (cytosol)

Genes: grl:LPB144_01320, hpy:HP1178, ahu:A6A40_03165, bra:BRADO1063, brk:CWS35_01960, pmob:HG718_01310, bcoh:BC6307_16085, hpy:HP0772, top:TOPB45_0428, hhy:Halhy_4875, gst:HW35_16095, gim:F1728_07330, rbar:AWN76_001580, hpy:HP0281, psf:PSE_3210, dal:Dalk_2742, kst:KSMBR1_2007, mgos:DIU38_022170, mev:Metev_1159, hmr:Hipma_0333, dti:Desti_0042, mzi:HWN40_06070, gao:A2G06_00385, hmc:HYPMC_1121, salq:SYNTR_2283, atm:ANT_22050, vai:BU251_04515, hpy:HP0370, rva:Rvan_3095, hpy:HP0588, hpy:HP0590, hpy:HP0591, hpy:HP0589, hpy:HP0107, hpy:HP0485, hpy:HP0875, ccha:ELD05_04850, ebw:BWG_0239, hpy:HP0557, hpy:HP0950, hpy:HP0197, pbq:C3V37_02295, zdf:AN401_00140, mad:HP15_p187g91, hpy:HP1335, hpy:HP0013, hpy:HP0086, gbm:Gbem_1088, hpy:HP0779, sta:STHERM_c19760, cma:Cmaq_1977, hpy:HP0195, hpy:HP1583, rhj:HZY79_12550, nfl:COO91_09406, hpy:HP1355, hpy:HP1101, hpy:HP0294, vei:Veis_0353, hpy:HP0360, hpy:HP1118